A KEGG organism pathway
Organism: Bacillus anthracis A16R (Prokaryotes > Bacteria > Bacilli > Bacillus)
The steps and any description are KEGG's general ones. This genome's genes are matched to them by orthology.

Reaction sequence 1 (genes listed for only part of it)
1) GTP => Formamidopyrimidine nucleoside triphosphate. GTP + H2O <=> Formamidopyrimidine nucleoside triphosphate (R00428, EC 3.5.4.16). Catalysed by GTP cyclohydrolase IA: A16R_15930.
2) Formamidopyrimidine nucleoside triphosphate => 2,5-Diaminopyrimidine nucleoside triphosphate. Formamidopyrimidine nucleoside triphosphate + H2O <=> 2,5-Diaminopyrimidine nucleoside triphosphate + Formate (R05046, EC 3.5.4.16). Catalysed by GTP cyclohydrolase IA: A16R_15930.
3) 2,5-Diaminopyrimidine nucleoside triphosphate <=> 2,5-Diamino-6-(5'-triphosphoryl-3',4'-trihydroxy-2'-oxopentyl)-amino-4-oxopyrimidine (R05048, EC 3.5.4.16). Catalysed by GTP cyclohydrolase IA: A16R_15930.
4) 2,5-Diamino-6-(5'-triphosphoryl-3',4'-trihydroxy-2'-oxopentyl)-amino-4-oxopyrimidine => 7,8-Dihydroneopterin 3'-triphosphate. 7,8-Dihydroneopterin 3'-triphosphate + H2O <=> 2,5-Diamino-6-(5'-triphosphoryl-3',4'-trihydroxy-2'-oxopentyl)-amino-4-oxopyrimidine (R04639, EC 3.5.4.16). Catalysed by GTP cyclohydrolase IA: A16R_15930.
5) 7,8-Dihydroneopterin 3'-triphosphate => Dihydroneopterin phosphate. 7,8-Dihydroneopterin 3'-triphosphate + H2O <=> Dihydroneopterin phosphate + Diphosphate (R04638, EC 3.6.1.67). Catalysed by dihydroneopterin triphosphate diphosphatase: A16R_27860.
6) Dihydroneopterin phosphate => 7,8-Dihydroneopterin. Reaction R04621. No gene is listed for this step.
  Alternative to steps 5-6: 7,8-Dihydroneopterin 3'-triphosphate => 7,8-Dihydroneopterin. 7,8-Dihydroneopterin 3'-triphosphate + 3 H2O <=> 7,8-Dihydroneopterin + 3 Orthophosphate (R04620, EC 3.1.3.1). Catalysed by alkaline phosphatase: A16R_46280, A16R_30740.
7) 7,8-Dihydroneopterin => 6-(Hydroxymethyl)-7,8-dihydropterin. 7,8-Dihydroneopterin <=> Glycolaldehyde + 6-(Hydroxymethyl)-7,8-dihydropterin (R03504, EC 4.1.2.25). Catalysed by 7,8-dihydroneopterin aldolase/epimerase/oxygenase: A16R_00800.
8) 6-(Hydroxymethyl)-7,8-dihydropterin => 6-Hydroxymethyl-7,8-dihydropterin diphosphate. ATP + 6-(Hydroxymethyl)-7,8-dihydropterin <=> AMP + 6-Hydroxymethyl-7,8-dihydropterin diphosphate (R03503, EC 2.7.6.3). Catalysed by 2-amino-4-hydroxy-6-hydroxymethyldihydropteridine diphosphokinase: A16R_00810.
9) From the product of step 7: 6-(Hydroxymethyl)-7,8-dihydropterin => Dihydropteroate. 6-(Hydroxymethyl)-7,8-dihydropterin + 4-Aminobenzoate <=> Dihydropteroate + H2O (R03066, EC 2.5.1.15). Catalysed by dihydropteroate synthase: A16R_00790.
10) From the product of step 8: 6-Hydroxymethyl-7,8-dihydropterin diphosphate => Dihydropteroate. 6-Hydroxymethyl-7,8-dihydropterin diphosphate + 4-Aminobenzoate <=> Diphosphate + Dihydropteroate (R03067, EC 2.5.1.15). Catalysed by dihydropteroate synthase: A16R_00790.
11) Dihydropteroate => Dihydrofolate. ATP + Dihydropteroate + L-Glutamate <=> ADP + Orthophosphate + Dihydrofolate (R02237, EC 6.3.2.12, 6.3.2.17). Catalysed by dihydrofolate synthase / folylpolyglutamate synthase: A16R_47470.
12) Dihydrofolate <=> Tetrahydrofolate. Tetrahydrofolate + NAD+ <=> Dihydrofolate + NADH + H+ (R00936, EC 1.5.1.3). Catalysed by dihydrofolate reductase: A16R_23010. Alternatively: Tetrahydrofolate + NADP+ <=> Dihydrofolate + NADPH + H+ (R00939, EC 1.5.1.3). Catalysed by dihydrofolate reductase: A16R_23010.

Reaction sequence 2
1) GTP => Formamidopyrimidine nucleoside triphosphate. Reaction R00428 (A16R_15930), as in step 1 of reaction sequence 1.
2) Formamidopyrimidine nucleoside triphosphate => 2,5-Diaminopyrimidine nucleoside triphosphate. Reaction R05046 (A16R_15930), as in step 2 of reaction sequence 1.
3) 2,5-Diaminopyrimidine nucleoside triphosphate => 2,5-Diamino-6-(5'-triphosphoryl-3',4'-trihydroxy-2'-oxopentyl)-amino-4-oxopyrimidine. Reaction R05048 (A16R_15930), as in step 3 of reaction sequence 1.
4) 2,5-Diamino-6-(5'-triphosphoryl-3',4'-trihydroxy-2'-oxopentyl)-amino-4-oxopyrimidine => 7,8-Dihydroneopterin 3'-triphosphate. Reaction R04639 (A16R_15930), as in step 4 of reaction sequence 1.
5) 7,8-Dihydroneopterin 3'-triphosphate => 6-Carboxy-5,6,7,8-tetrahydropterin. 7,8-Dihydroneopterin 3'-triphosphate + H2O <=> 6-Carboxy-5,6,7,8-tetrahydropterin + Acetaldehyde + Triphosphate (R09959, EC 4.1.2.50). Catalysed by 6-pyruvoyltetrahydropterin/6-carboxytetrahydropterin synthase: A16R_14230.
6) 6-Carboxy-5,6,7,8-tetrahydropterin => 7-Carboxy-7-carbaguanine. 6-Carboxy-5,6,7,8-tetrahydropterin <=> 7-Carboxy-7-carbaguanine + Ammonia (R10002, EC 4.3.99.3). Catalysed by 7-carboxy-7-deazaguanine synthase: A16R_14240.
7) 7-Carboxy-7-carbaguanine => 7-Cyano-7-carbaguanine. 2 ATP + Ammonia + 7-Carboxy-7-carbaguanine <=> 2 AMP + 2 Diphosphate + 7-Cyano-7-carbaguanine (R09978, EC 6.3.4.20). Catalysed by 7-cyano-7-deazaguanine synthase: A16R_14220.
8) 7-Cyano-7-carbaguanine => 7-Aminomethyl-7-carbaguanine. 7-Aminomethyl-7-carbaguanine + 2 NADP+ <=> 7-Cyano-7-carbaguanine + 2 NADPH + 2 H+ (R07605, EC 1.7.1.13). Catalysed by 7-cyano-7-deazaguanine reductase: A16R_14250.

Reaction sequence 3
1) GTP => (8S)-3',8-Cyclo-7,8-dihydroguanosine 5'-triphosphate. GTP + S-Adenosyl-L-methionine + Reduced acceptor <=> (8S)-3',8-Cyclo-7,8-dihydroguanosine 5'-triphosphate + 5'-Deoxyadenosine + L-Methionine + Acceptor (R09394, EC 4.1.99.22). Catalysed by GTP 3',8-cyclase: A16R_36770, A16R_21960.
2) (8S)-3',8-Cyclo-7,8-dihydroguanosine 5'-triphosphate => Precursor Z. (8S)-3',8-Cyclo-7,8-dihydroguanosine 5'-triphosphate + H2O <=> Precursor Z + Diphosphate (R11372, EC 4.6.1.17). Catalysed by cyclic pyranopterin monophosphate synthase: A16R_50310.
3) Precursor Z => Molybdopterin. Precursor Z + 2 Thiocarboxy-[sulfur-carrier protein] <=> Molybdopterin + 2 Sulfur-carrier protein (R09395, EC 2.8.1.12). Catalysed by molybdopterin synthase catalytic subunit: A16R_36730, A16R_21990, A16R_50280.
4) Molybdopterin => Adenylated molybdopterin. ATP + Molybdopterin <=> Diphosphate + Adenylated molybdopterin (R09726, EC 2.7.7.75). Catalysed by molybdopterin adenylyltransferase: A16R_50760.
5) Adenylated molybdopterin => Molybdoenzyme molybdenum cofactor. Adenylated molybdopterin + Molybdate <=> Molybdoenzyme molybdenum cofactor + AMP + H2O (R09735, EC 2.10.1.1). Catalysed by molybdopterin molybdotransferase: A16R_36740, A16R_21980, A16R_50300.

Further reactions
  GTP => 2,5-Diamino-6-(5-phospho-D-ribosylamino)pyrimidin-4(3H)-one. GTP + 4 H2O <=> Formate + 2,5-Diamino-6-(5-phospho-D-ribosylamino)pyrimidin-4(3H)-one + 2 Orthophosphate (R00425, EC 3.5.4.25). Catalysed by 3,4-dihydroxy 2-butanone 4-phosphate synthase / GTP cyclohydrolase II: A16R_43870.
  7,8-Dihydroneopterin 3'-triphosphate => 6-Pyruvoyltetrahydropterin. 7,8-Dihydroneopterin 3'-triphosphate <=> 6-Pyruvoyltetrahydropterin + Triphosphate (R04286, EC 4.2.3.12). Catalysed by 6-pyruvoyltetrahydropterin/6-carboxytetrahydropterin synthase: A16R_14230.
  7,8-Dihydroneopterin => 7,8-Dihydroxanthopterin. 7,8-Dihydroneopterin + Oxygen <=> 7,8-Dihydroxanthopterin + Formate + Glycolaldehyde (R11037, EC 1.13.11.81). Catalysed by 7,8-dihydroneopterin aldolase/epimerase/oxygenase: A16R_00800.
  7,8-Dihydroneopterin <=> 7,8-Dihydromonapterin (R11073, EC 5.1.99.8). Catalysed by 7,8-dihydroneopterin aldolase/epimerase/oxygenase: A16R_00800.
  Dihydrofolate <=> Folate. Dihydrofolate + NAD+ <=> Folate + NADH + H+ (R02235, EC 1.5.1.3). Catalysed by dihydrofolate reductase: A16R_23010.
  Folate => Tetrahydrofolate. Tetrahydrofolate + 2 NAD+ <=> Folate + 2 NADH + 2 H+ (R00937, EC 1.5.1.3). Catalysed by dihydrofolate reductase: A16R_23010.
  Tetrahydrofolate <=> THF-L-glutamate. ATP + Tetrahydrofolate + L-Glutamate <=> ADP + Orthophosphate + THF-L-glutamate (R00942, EC 6.3.2.17). Catalysed by dihydrofolate synthase / folylpolyglutamate synthase: A16R_47470.
  Folate => Tetrahydrofolate. Tetrahydrofolate + 2 NADP+ <=> Folate + 2 NADPH + 2 H+ (R00940, EC 1.5.1.3). Catalysed by dihydrofolate reductase: A16R_23010.
  Dihydrofolate <=> Folate. Dihydrofolate + NADP+ <=> Folate + NADPH + H+ (R02236, EC 1.5.1.3). Catalysed by dihydrofolate reductase: A16R_23010.
  Tetrahydrobiopterin => 4a-Hydroxytetrahydrobiopterin. L-Phenylalanine + Tetrahydrobiopterin + Oxygen <=> L-Tyrosine + 4a-Hydroxytetrahydrobiopterin (R07211, EC 1.14.16.1). Catalysed by phenylalanine-4-hydroxylase: A16R_46400.
  4a-Hydroxytetrahydrobiopterin => Dihydrobiopterin. 4a-Hydroxytetrahydrobiopterin <=> Dihydrobiopterin + H2O (R04734, EC 4.2.1.96). Catalysed by 4a-hydroxytetrahydrobiopterin dehydratase: A16R_46410.
  7,8-Dihydrobiopterin => Tetrahydrobiopterin. Tetrahydrobiopterin + NADP+ <=> 7,8-Dihydrobiopterin + NADPH + H+ (R11765, EC 1.5.1.3). Catalysed by dihydrofolate reductase: A16R_23010.
  Molybdoenzyme molybdenum cofactor => Guanylyl molybdenum cofactor. Molybdoenzyme molybdenum cofactor + GTP <=> Guanylyl molybdenum cofactor + Diphosphate (R11581, EC 2.7.7.77). Catalysed by molybdenum cofactor guanylyltransferase: A16R_50750.
  4-Amino-4-deoxychorismate => 4-Aminobenzoate. 4-Amino-4-deoxychorismate <=> 4-Aminobenzoate + Pyruvate (R05553, EC 4.1.3.38). Catalysed by 4-amino-4-deoxychorismate lyase: A16R_00780.
  Chorismate => 4-Amino-4-deoxychorismate. Chorismate + 2 L-Glutamine + H2O <=> 4-Amino-4-deoxychorismate + 2 L-Glutamate + Ammonia (R12939, EC 2.6.1.123). Catalysed by 4-amino-4-deoxychorismate synthase (2-amino-4-deoxychorismate-forming) component II: A16R_00770; 4-amino-4-deoxychorismate synthase (2-amino-4-deoxychorismate-forming) component I: A16R_00760.
  THF-polyglutamate <=> THF-polyglutamate. ATP + THF-polyglutamate(n) + L-Glutamate <=> ADP + Orthophosphate + THF-polyglutamate(n+1) (R04241, EC 6.3.2.17). Catalysed by dihydrofolate synthase / folylpolyglutamate synthase: A16R_47470.

The pathway described above: Folate biosynthesis - Bacillus anthracis A16R
KEGG pathway banr00790
Class: Metabolism > Metabolism of cofactors and vitamins

Modules complete in this genome
  Tetrahydrofolate biosynthesis, GTP => THF (M00126)
  Molybdenum cofactor biosynthesis, GTP => molybdenum cofactor (M00880)
  PreQ1 biosynthesis, GTP => 7-Aminomethyl-7-deazaguanine (M00988)
